PlantCoreMetabolism v1.3.0 (NAMlab/PlantEd): starchbiosynthesis, glycogenbiosynthesisI(fromADP-D-Glucose)
Organism: an organism or community that the file does not name
6 reactions.

- 0.45 H+ + GLC-1-P + ATP => ADP-D-GLUCOSE + PPI in the plastid. GLUC1PADENYLTRANS-RXN:Glucose-1-phosphate adenylyltransferase (EC 2.7.7.27), no gene assigned.
- ADP-D-GLUCOSE => STARCH + 0.8 H+ + ADP in the plastid. GLYCOGENSYN-RXN:Starch (bacterial glycogen) synthase (EC 2.4.1.21), no gene assigned.
- GLC-1-P + 0.45 H+ + ATP => PPI + ADP-D-GLUCOSE in the plastid. GLUC1PADENYLTRANS-RXN:Glucose-1-phosphate adenylyltransferase (EC 2.7.7.27), no gene assigned.
- ADP-D-GLUCOSE => STARCH + 0.8 H+ + ADP in the plastid. GLYCOGENSYN-RXN:Starch (bacterial glycogen) synthase (EC 2.4.1.21), no gene assigned.
- GLC-1-P + 0.45 H+ + ATP => PPI + ADP-D-GLUCOSE in the plastid. GLUC1PADENYLTRANS-RXN:Glucose-1-phosphate adenylyltransferase (EC 2.7.7.27), no gene assigned.
- ADP-D-GLUCOSE => STARCH + 0.8 H+ + ADP in the plastid. GLYCOGENSYN-RXN:Starch (bacterial glycogen) synthase (EC 2.4.1.21), no gene assigned.